Pathway: Biosynthesis of amino acids - Intestinibacter bartlettii
KEGG pathway ibr01230
Organism: Intestinibacter bartlettii (Prokaryotes > Bacteria > Clostridia > Intestinibacter)
Projected from a reference pathway through KEGG orthologs, so not all of it need apply to this organism.
Only part of this genome's gene assignments is listed here.
Class: Pathway map

This map presents a modular architecture of the biosynthesis pathways of twenty amino acids, which may be viewed as consisting of the core part and its extensions. The core part is the KEGG module for conversion of three-carbon compounds from glyceraldehyde-3P to pyruvate, together with the pathways around serine and glycine. This KEGG module is the most conserved one in the KEGG MODULE database and is found in almost all the completely sequenced genomes. The extensions are the pathways containing the reaction modules RM001, RM033, RM032, and RM002 for biosynthesis of branched-chain amino acids (left) and basic amino acids (bottom), and the pathways for biosynthesis of histidine and aromatic amino acids (top right). It is interesting to note that the so-called essential amino acids that cannot be synthesized in human and other organisms generally appear in these extensions. Furthermore, the bottom extension of basic amino acids appears to be most divergent containing multiple pathways for lysine biosynthesis and multiple gene sets for arginine biosynthesis.

## Glycolysis, core module involving three-carbon compounds (module M00002, complete in this genome)
1. Glycerone phosphate <=> D-Glyceraldehyde 3-phosphate. D-Glyceraldehyde 3-phosphate <=> Glycerone phosphate (R01015, EC 5.3.1.1). Catalysed by triosephosphate isomerase (TIM): tpiA (NQ514_03700).
2. D-Glyceraldehyde 3-phosphate <=> 3-Phospho-D-glyceroyl phosphate. D-Glyceraldehyde 3-phosphate + Orthophosphate + NAD+ <=> 3-Phospho-D-glyceroyl phosphate + NADH + H+ (R01061, EC 1.2.1.12). Catalysed by glyceraldehyde 3-phosphate dehydrogenase (phosphorylating): gap (NQ514_03690), gap (NQ514_08980).
3. 3-Phospho-D-glyceroyl phosphate <=> 3-Phospho-D-glycerate. ATP + 3-Phospho-D-glycerate <=> ADP + 3-Phospho-D-glyceroyl phosphate (R01512, EC 2.7.2.3). Catalysed by phosphoglycerate kinase: NQ514_03695.
4. 3-Phospho-D-glycerate <=> 2-Phospho-D-glycerate. 2-Phospho-D-glycerate <=> 3-Phospho-D-glycerate (R01518, EC 5.4.2.12). Catalysed by 2,3-bisphosphoglycerate-independent phosphoglycerate mutase: gpmI (NQ514_03705).
5. 2-Phospho-D-glycerate <=> Phosphoenolpyruvate. 2-Phospho-D-glycerate <=> Phosphoenolpyruvate + H2O (R00658, EC 4.2.1.11). Catalysed by enolase 1/2/3: eno (NQ514_03710).
6. Phosphoenolpyruvate => Pyruvate. ATP + Pyruvate <=> ADP + Phosphoenolpyruvate (R00200, EC 2.7.1.40). Catalysed by pyruvate kinase: pyk (NQ514_03220).

## Threonine biosynthesis, aspartate => homoserine => threonine (module M00018, complete in this genome)
1. L-Aspartate => 4-Phospho-L-aspartate. ATP + L-Aspartate <=> ADP + 4-Phospho-L-aspartate (R00480, EC 2.7.2.4). Catalysed by aspartate kinase: dapG (NQ514_06815), NQ514_07745.
2. 4-Phospho-L-aspartate => L-Aspartate 4-semialdehyde. L-Aspartate 4-semialdehyde + Orthophosphate + NADP+ <=> 4-Phospho-L-aspartate + NADPH + H+ (R02291, EC 1.2.1.11). Catalysed by aspartate-semialdehyde dehydrogenase: NQ514_03610.
3. L-Aspartate 4-semialdehyde => L-Homoserine. L-Homoserine + NAD+ <=> L-Aspartate 4-semialdehyde + NADH + H+ (R01773, EC 1.1.1.3). Catalysed by homoserine dehydrogenase: NQ514_08990. Alternatively: L-Homoserine + NADP+ <=> L-Aspartate 4-semialdehyde + NADPH + H+ (R01775, EC 1.1.1.3). Catalysed by homoserine dehydrogenase: NQ514_08990.
4. L-Homoserine => O-Phospho-L-homoserine. ATP + L-Homoserine <=> ADP + O-Phospho-L-homoserine (R01771, EC 2.7.1.39). Catalysed by homoserine kinase: thrB (NQ514_07425).
5. O-Phospho-L-homoserine => L-Threonine. O-Phospho-L-homoserine + H2O <=> L-Threonine + Orthophosphate (R01466, EC 4.2.3.1). Catalysed by threonine synthase: thrC (NQ514_07430).

## Ornithine biosynthesis, glutamate => ornithine (module M00028, complete in this genome)
1. L-Glutamate => N-Acetyl-L-glutamate. Acetyl-CoA + L-Glutamate <=> CoA + N-Acetyl-L-glutamate (R00259, EC 2.3.1.1). Catalysed by glutamate N-acetyltransferase / amino-acid N-acetyltransferase: argJ (NQ514_13755).
2. N-Acetyl-L-glutamate => N-Acetyl-L-glutamate 5-phosphate. ATP + N-Acetyl-L-glutamate <=> ADP + N-Acetyl-L-glutamate 5-phosphate (R02649, EC 2.7.2.8). Catalysed by acetylglutamate kinase: argB (NQ514_13750).
3. N-Acetyl-L-glutamate 5-phosphate => N-Acetyl-L-glutamate 5-semialdehyde. N-Acetyl-L-glutamate 5-semialdehyde + Orthophosphate + NADP+ <=> N-Acetyl-L-glutamate 5-phosphate + NADPH + H+ (R03443, EC 1.2.1.38). Catalysed by N-acetyl-gamma-glutamyl-phosphate reductase: argC (NQ514_13760).
4. N-Acetyl-L-glutamate 5-semialdehyde => N-Acetylornithine. N-Acetylornithine + 2-Oxoglutarate <=> N-Acetyl-L-glutamate 5-semialdehyde + L-Glutamate (R02283, EC 2.6.1.11). Catalysed by acetylornithine/N-succinyldiaminopimelate aminotransferase: NQ514_13745.
5. N-Acetylornithine => L-Ornithine. N-Acetylornithine + L-Glutamate <=> L-Ornithine + N-Acetyl-L-glutamate (R02282, EC 2.3.1.35). Catalysed by glutamate N-acetyltransferase / amino-acid N-acetyltransferase: argJ.

## Pentose phosphate pathway, non-oxidative phase, fructose-6P => ribose-5P (module M00007, complete in this genome)
1. D-Fructose 6-phosphate + D-Glyceraldehyde 3-phosphate <=> D-Erythrose 4-phosphate + D-Xylulose 5-phosphate (R01067, EC 2.2.1.1). Catalysed by transketolase: NQ514_00025, NQ514_00030, tkt (NQ514_07180).
2. D-Erythrose 4-phosphate + D-Fructose 6-phosphate <=> Sedoheptulose 7-phosphate + D-Glyceraldehyde 3-phosphate. Sedoheptulose 7-phosphate + D-Glyceraldehyde 3-phosphate <=> D-Erythrose 4-phosphate + D-Fructose 6-phosphate (R08575, EC 2.2.1.2). Catalysed by transaldolase: fsa (NQ514_07175).
3. Sedoheptulose 7-phosphate + D-Glyceraldehyde 3-phosphate <=> D-Ribose 5-phosphate + D-Xylulose 5-phosphate (R01641, EC 2.2.1.1). Catalysed by transketolase: NQ514_00025, NQ514_00030, tkt.
4. D-Xylulose 5-phosphate <=> D-Ribulose 5-phosphate. D-Ribulose 5-phosphate <=> D-Xylulose 5-phosphate (R01529, EC 5.1.3.1). Catalysed by ribulose-phosphate 3-epimerase: rpe (NQ514_06095).
5. D-Ribulose 5-phosphate <=> D-Ribose 5-phosphate. D-Ribose 5-phosphate <=> D-Ribulose 5-phosphate (R01056, EC 5.3.1.6). Catalysed by ribose 5-phosphate isomerase B: rpiB (NQ514_00110).

## Tyrosine biosynthesis, chorismate => HPP => tyrosine (module M00025, complete in this genome)
1. Chorismate <=> Prephenate (R01715, EC 5.4.99.5). Catalysed by chorismate mutase / prephenate dehydratase: NQ514_05065.
2. Prephenate => 3-(4-Hydroxyphenyl)pyruvate. Prephenate + NAD+ <=> 3-(4-Hydroxyphenyl)pyruvate + CO2 + NADH + H+ (R01728, EC 1.3.1.12). Catalysed by prephenate dehydrogenase: NQ514_05080.
3. 3-(4-Hydroxyphenyl)pyruvate => L-Tyrosine. L-Tyrosine + 2-Oxoglutarate <=> 3-(4-Hydroxyphenyl)pyruvate + L-Glutamate (R00734, EC 2.6.1.1, 2.6.1.57, 2.6.1.9). Catalysed by aspartate aminotransferase: NQ514_01860, NQ514_06870; histidinol-phosphate aminotransferase: hisC (NQ514_09195); aromatic-amino-acid transaminase: NQ514_11080.

## Proline biosynthesis, glutamate => proline (module M00015, complete in this genome)
1. L-Glutamate => L-Glutamyl 5-phosphate. ATP + L-Glutamate <=> ADP + L-Glutamyl 5-phosphate (R00239, EC 2.7.2.11). Catalysed by glutamate 5-kinase: proB (NQ514_10020).
2. L-Glutamyl 5-phosphate => L-Glutamate 5-semialdehyde. L-Glutamate 5-semialdehyde + Orthophosphate + NADP+ <=> L-Glutamyl 5-phosphate + NADPH + H+ (R03313, EC 1.2.1.41). Catalysed by glutamate-5-semialdehyde dehydrogenase: NQ514_10015.
3. L-Glutamate 5-semialdehyde => (S)-1-Pyrroline-5-carboxylate. L-Glutamate 5-semialdehyde <=> (S)-1-Pyrroline-5-carboxylate + H2O (R03314). Non-enzymatic.
4. (S)-1-Pyrroline-5-carboxylate => L-Proline. L-Proline + NADP+ <=> (S)-1-Pyrroline-5-carboxylate + NADPH + H+ (R01251, EC 1.5.1.2). Catalysed by pyrroline-5-carboxylate reductase: proC (NQ514_09550).

## Arginine biosynthesis, ornithine => arginine (module M00844, complete in this genome)
1. Carbamoyl phosphate + L-Ornithine => L-Citrulline. Carbamoyl phosphate + L-Ornithine <=> Orthophosphate + L-Citrulline (R01398, EC 2.1.3.3). Catalysed by ornithine carbamoyltransferase: argF (NQ514_07775).
2. L-Citrulline + L-Aspartate => N-(L-Arginino)succinate. ATP + L-Citrulline + L-Aspartate <=> AMP + Diphosphate + N-(L-Arginino)succinate (R01954, EC 6.3.4.5). Catalysed by argininosuccinate synthase: NQ514_08925.
3. N-(L-Arginino)succinate => L-Arginine + Fumarate. N-(L-Arginino)succinate <=> Fumarate + L-Arginine (R01086, EC 4.3.2.1). Catalysed by argininosuccinate lyase: argH (NQ514_10590).

## Cysteine biosynthesis, serine => cysteine (module M00021, complete in this genome)
1. L-Serine => O-Acetyl-L-serine. L-Serine + Acetyl-CoA <=> O-Acetyl-L-serine + CoA (R00586, EC 2.3.1.30). Catalysed by serine O-acetyltransferase: cysE (NQ514_07345).
2. O-Acetyl-L-serine + Hydrogen sulfide => L-Cysteine. O-Acetyl-L-serine + Hydrogen sulfide <=> L-Cysteine + Acetate (R00897, EC 2.5.1.47). Catalysed by cysteine synthase: cysK (NQ514_02840), cysK (NQ514_07340).

## Lysine biosynthesis, succinyl-DAP pathway, aspartate => lysine (module M00016, partly present)
1. L-Aspartate => 4-Phospho-L-aspartate. Reaction R00480 (dapG, NQ514_07745), as in step 1 of module M00018.
2. 4-Phospho-L-aspartate => L-Aspartate 4-semialdehyde. Reaction R02291 (NQ514_03610), as in step 2 of module M00018.
3. L-Aspartate 4-semialdehyde => (2S,4S)-4-Hydroxy-2,3,4,5-tetrahydrodipicolinate. L-Aspartate 4-semialdehyde + Pyruvate <=> (2S,4S)-4-Hydroxy-2,3,4,5-tetrahydrodipicolinate + H2O (R10147, EC 4.3.3.7). Catalysed by 4-hydroxy-tetrahydrodipicolinate synthase: dapA (NQ514_03605), dapA (NQ514_11185).
4. (2S,4S)-4-Hydroxy-2,3,4,5-tetrahydrodipicolinate => 2,3,4,5-Tetrahydrodipicolinate. 2,3,4,5-Tetrahydrodipicolinate + NAD+ + H2O <=> (2S,4S)-4-Hydroxy-2,3,4,5-tetrahydrodipicolinate + NADH + H+ (R04198, EC 1.17.1.8). Catalysed by 4-hydroxy-tetrahydrodipicolinate reductase: dapB (NQ514_03600). Alternatively: 2,3,4,5-Tetrahydrodipicolinate + NADP+ + H2O <=> (2S,4S)-4-Hydroxy-2,3,4,5-tetrahydrodipicolinate + NADPH + H+ (R04199, EC 1.17.1.8). Catalysed by 4-hydroxy-tetrahydrodipicolinate reductase: dapB.
5. 2,3,4,5-Tetrahydrodipicolinate => N-Succinyl-2-L-amino-6-oxoheptanedioate. Succinyl-CoA + 2,3,4,5-Tetrahydrodipicolinate + H2O <=> CoA + N-Succinyl-2-L-amino-6-oxoheptanedioate (R04365, EC 2.3.1.117). Catalysed by 2,3,4,5-tetrahydropyridine-2,6-dicarboxylate N-succinyltransferase: dapD (NQ514_03595).
6. N-Succinyl-2-L-amino-6-oxoheptanedioate => N-Succinyl-LL-2,6-diaminoheptanedioate. N-Succinyl-LL-2,6-diaminoheptanedioate + 2-Oxoglutarate <=> N-Succinyl-2-L-amino-6-oxoheptanedioate + L-Glutamate (R04475, EC 2.6.1.17). Catalysed by acetylornithine/N-succinyldiaminopimelate aminotransferase: NQ514_13745.
7. N-Succinyl-LL-2,6-diaminoheptanedioate => LL-2,6-Diaminoheptanedioate. Reaction R02734.
8. LL-2,6-Diaminoheptanedioate <=> meso-2,6-Diaminoheptanedioate (R02735, EC 5.1.1.7). Catalysed by diaminopimelate epimerase: dapF (NQ514_06025).
9. meso-2,6-Diaminoheptanedioate => L-Lysine. meso-2,6-Diaminoheptanedioate <=> L-Lysine + CO2 (R00451, EC 4.1.1.20). Catalysed by diaminopimelate decarboxylase: lysA (NQ514_07750), NQ514_11390.

## Valine/isoleucine biosynthesis, pyruvate => valine / 2-oxobutanoate => isoleucine (module M00019, partly present)
1. Pyruvate => (S)-2-Acetolactate. (S)-2-Acetolactate + CO2 <=> 2 Pyruvate (R00226, EC 2.2.1.6). Catalysed by acetolactate synthase I/II/III large subunit: ilvB (NQ514_09110).
2. (S)-2-Acetolactate <=> 3-Hydroxy-3-methyl-2-oxobutanoic acid (R05071, EC 1.1.1.86). Catalysed by ketol-acid reductoisomerase: ilvC (NQ514_09115).
3. 3-Hydroxy-3-methyl-2-oxobutanoic acid => (R)-2,3-Dihydroxy-3-methylbutanoate. (R)-2,3-Dihydroxy-3-methylbutanoate + NADP+ <=> 3-Hydroxy-3-methyl-2-oxobutanoic acid + NADPH + H+ (R04440, EC 1.1.1.86). Catalysed by ketol-acid reductoisomerase: ilvC.
* Alternative to steps 2-3: (S)-2-Acetolactate => (R)-2,3-Dihydroxy-3-methylbutanoate. (R)-2,3-Dihydroxy-3-methylbutanoate + NADP+ <=> (S)-2-Acetolactate + NADPH + H+ (R04439, EC 1.1.1.86). Catalysed by ketol-acid reductoisomerase: ilvC.
4. (R)-2,3-Dihydroxy-3-methylbutanoate => 3-Methyl-2-oxobutanoic acid. (R)-2,3-Dihydroxy-3-methylbutanoate <=> 3-Methyl-2-oxobutanoic acid + H2O (R04441, EC 4.2.1.9). Catalysed by dihydroxy-acid dehydratase: ilvD (NQ514_03735).
5. 3-Methyl-2-oxobutanoic acid <=> L-Valine. Reaction R01214.
6. New starting compound: 2-Oxobutanoate => (S)-2-Aceto-2-hydroxybutanoate. Pyruvate + 2-Oxobutanoate <=> (S)-2-Aceto-2-hydroxybutanoate + CO2 (R08648, EC 2.2.1.6). Catalysed by acetolactate synthase I/II/III large subunit: ilvB.
7. (S)-2-Aceto-2-hydroxybutanoate <=> (R)-3-Hydroxy-3-methyl-2-oxopentanoate (R05069, EC 1.1.1.86). Catalysed by ketol-acid reductoisomerase: ilvC.
8. (R)-3-Hydroxy-3-methyl-2-oxopentanoate => (R)-2,3-Dihydroxy-3-methylpentanoate. (R)-2,3-Dihydroxy-3-methylpentanoate + NADP+ <=> (R)-3-Hydroxy-3-methyl-2-oxopentanoate + NADPH + H+ (R05068, EC 1.1.1.86). Catalysed by ketol-acid reductoisomerase: ilvC.
9. (R)-2,3-Dihydroxy-3-methylpentanoate => (S)-3-Methyl-2-oxopentanoic acid. (R)-2,3-Dihydroxy-3-methylpentanoate <=> (S)-3-Methyl-2-oxopentanoic acid + H2O (R05070, EC 4.2.1.9). Catalysed by dihydroxy-acid dehydratase: ilvD.
10. (S)-3-Methyl-2-oxopentanoic acid <=> L-Isoleucine. Reaction R02199.

## Methionine biosynthesis, aspartate => homoserine => methionine (module M00017, partly present)
1. L-Aspartate => 4-Phospho-L-aspartate. Reaction R00480 (dapG, NQ514_07745), as in step 1 of module M00018.
2. 4-Phospho-L-aspartate => L-Aspartate 4-semialdehyde. Reaction R02291 (NQ514_03610), as in step 2 of module M00018.
3. L-Aspartate 4-semialdehyde => L-Homoserine. Reaction R01773 (NQ514_08990), as in step 3 of module M00018. Alternatively: Reaction R01775 (NQ514_08990), as in step 3 of module M00018.
4. L-Homoserine => O-Succinyl-L-homoserine. Succinyl-CoA + L-Homoserine <=> CoA + O-Succinyl-L-homoserine (R01777, EC 2.3.1.46). Catalysed by homoserine O-succinyltransferase/O-acetyltransferase: metA (NQ514_07665).
5. O-Succinyl-L-homoserine => L-Cystathionine. Reaction R03260.
6. From the product of step 3: L-Homoserine => O-Phospho-L-homoserine. Reaction R01771 (thrB), as in step 4 of module M00018.
7. O-Phospho-L-homoserine => L-Cystathionine. Reaction R13363.
8. L-Cystathionine => L-Homocysteine. Reaction R01286.
9. L-Homocysteine => L-Methionine. 5-Methyltetrahydrofolate + L-Homocysteine <=> Tetrahydrofolate + L-Methionine (R00946, EC 2.1.1.13). Catalysed by 5-methyltetrahydrofolate--homocysteine methyltransferase: NQ514_00655, NQ514_08290, NQ514_13490.

## Shikimate pathway, phosphoenolpyruvate + erythrose-4P => chorismate (module M00022, partly present)
1. Phosphoenolpyruvate + D-Erythrose 4-phosphate => 2-Dehydro-3-deoxy-D-arabino-heptonate 7-phosphate. Phosphoenolpyruvate + D-Erythrose 4-phosphate + H2O <=> 2-Dehydro-3-deoxy-D-arabino-heptonate 7-phosphate + Orthophosphate (R01826, EC 2.5.1.54). Catalysed by 3-deoxy-7-phosphoheptulonate synthase: aroF (NQ514_05070), aroF (NQ514_05075).
2. 2-Dehydro-3-deoxy-D-arabino-heptonate 7-phosphate => 3-Dehydroquinate. 2-Dehydro-3-deoxy-D-arabino-heptonate 7-phosphate <=> 3-Dehydroquinate + Orthophosphate (R03083, EC 4.2.3.4). Catalysed by 3-dehydroquinate synthase: aroB (NQ514_10965).
3. 3-Dehydroquinate => 3-Dehydroshikimate. 3-Dehydroquinate <=> 3-Dehydroshikimate + H2O (R03084, EC 4.2.1.10). Catalysed by 3-dehydroquinate dehydratase I: aroD (NQ514_08055).
4. 3-Dehydroshikimate => Shikimate. Shikimate + NADP+ <=> 3-Dehydroshikimate + NADPH + H+ (R02413, EC 1.1.1.25). Catalysed by shikimate dehydrogenase: aroE (NQ514_06475).
5. Shikimate => Shikimate 3-phosphate. Reaction R02412.
6. Shikimate 3-phosphate => 5-O-(1-Carboxyvinyl)-3-phosphoshikimate. Phosphoenolpyruvate + Shikimate 3-phosphate <=> Orthophosphate + 5-O-(1-Carboxyvinyl)-3-phosphoshikimate (R03460, EC 2.5.1.19). Catalysed by 3-phosphoshikimate 1-carboxyvinyltransferase: aroA (NQ514_10960).
7. 5-O-(1-Carboxyvinyl)-3-phosphoshikimate => Chorismate. 5-O-(1-Carboxyvinyl)-3-phosphoshikimate <=> Chorismate + Orthophosphate (R01714, EC 4.2.3.5). Catalysed by chorismate synthase: aroC (NQ514_10970).

## Histidine biosynthesis, PRPP => histidine (module M00026, partly present)
1. 5-Phospho-alpha-D-ribose 1-diphosphate => 1-(5-Phospho-D-ribosyl)-ATP. 1-(5-Phospho-D-ribosyl)-ATP + Diphosphate <=> ATP + 5-Phospho-alpha-D-ribose 1-diphosphate (R01071, EC 2.4.2.17). Catalysed by ATP phosphoribosyltransferase: hisG (NQ514_09200).
2. 1-(5-Phospho-D-ribosyl)-ATP => Phosphoribosyl-AMP. Reaction R04035.
3. Phosphoribosyl-AMP => 5-(5-Phospho-D-ribosylaminoformimino)-1-(5-phosphoribosyl)-imidazole-4-carboxamide. Reaction R04037.
4. 5-(5-Phospho-D-ribosylaminoformimino)-1-(5-phosphoribosyl)-imidazole-4-carboxamide <=> N-(5'-Phospho-D-1'-ribulosylformimino)-5-amino-1-(5''-phospho-D-ribosyl)-4-imidazolecarboxamide (R04640, EC 5.3.1.16). Catalysed by phosphoribosylformimino-5-aminoimidazole carboxamide ribotide isomerase: hisA (NQ514_09180).
5. N-(5'-Phospho-D-1'-ribulosylformimino)-5-amino-1-(5''-phospho-D-ribosyl)-4-imidazolecarboxamide => D-erythro-1-(Imidazol-4-yl)glycerol 3-phosphate. N-(5'-Phospho-D-1'-ribulosylformimino)-5-amino-1-(5''-phospho-D-ribosyl)-4-imidazolecarboxamide + L-Glutamine <=> D-erythro-1-(Imidazol-4-yl)glycerol 3-phosphate + 1-(5'-Phosphoribosyl)-5-amino-4-imidazolecarboxamide + L-Glutamate (R04558, EC 4.3.2.10). Catalysed by imidazole glycerol-phosphate synthase subunit HisF: hisF (NQ514_09175); imidazole glycerol-phosphate synthase subunit HisH: hisH (NQ514_09185).
6. D-erythro-1-(Imidazol-4-yl)glycerol 3-phosphate => 3-(Imidazol-4-yl)-2-oxopropyl phosphate. D-erythro-1-(Imidazol-4-yl)glycerol 3-phosphate <=> 3-(Imidazol-4-yl)-2-oxopropyl phosphate + H2O (R03457, EC 4.2.1.19). Catalysed by imidazoleglycerol-phosphate dehydratase: hisB (NQ514_09190).
7. 3-(Imidazol-4-yl)-2-oxopropyl phosphate => L-Histidinol phosphate. L-Histidinol phosphate + 2-Oxoglutarate <=> 3-(Imidazol-4-yl)-2-oxopropyl phosphate + L-Glutamate (R03243, EC 2.6.1.9). Catalysed by histidinol-phosphate aminotransferase: hisC.
8. L-Histidinol phosphate => L-Histidinol. L-Histidinol phosphate + H2O <=> L-Histidinol + Orthophosphate (R03013, EC 3.1.3.15). Catalysed by histidinol-phosphatase (PHP family): NQ514_03045, NQ514_05550, hisJ (NQ514_13055).
9. L-Histidinol => L-Histidinal. L-Histidinol + NAD+ <=> L-Histidinal + NADH + H+ (R03012, EC 1.1.1.23). Catalysed by histidinol dehydrogenase: hisD (NQ514_08985).
10. L-Histidinal => L-Histidine. L-Histidinal + H2O + NAD+ <=> L-Histidine + NADH + H+ (R01163, EC 1.1.1.23). Catalysed by histidinol dehydrogenase: hisD.

## Phenylalanine biosynthesis, chorismate => phenylpyruvate => phenylalanine (module M00024, partly present)
1. Chorismate => Prephenate. Reaction R01715 (NQ514_05065), as in step 1 of module M00025.
2. Prephenate => Phenylpyruvate. Prephenate <=> Phenylpyruvate + H2O + CO2 (R01373, EC 4.2.1.51). Catalysed by chorismate mutase / prephenate dehydratase: NQ514_05065.
3. Phenylpyruvate => L-Phenylalanine. L-Phenylalanine + 2-Oxoglutarate <=> Phenylpyruvate + L-Glutamate (R00694, EC 2.6.1.1, 2.6.1.57, 2.6.1.9). Catalysed by aspartate aminotransferase: NQ514_01860, NQ514_06870; histidinol-phosphate aminotransferase: hisC; aromatic-amino-acid transaminase: NQ514_11080.

## Isoleucine biosynthesis, pyruvate => 2-oxobutanoate (module M00535, partly present)
1. Pyruvate => (R)-2-Methylmalate. Reaction R07399.
2. (R)-2-Methylmalate => 2-Methylmaleate. (R)-2-Methylmalate <=> 2-Methylmaleate + H2O (R03896, EC 4.2.1.35). Catalysed by 3-isopropylmalate/(R)-2-methylmalate dehydratase large subunit: leuC (NQ514_12480); 3-isopropylmalate/(R)-2-methylmalate dehydratase small subunit: leuD (NQ514_12475).
3. 2-Methylmaleate => D-erythro-3-Methylmalate. 2-Methylmaleate + H2O <=> D-erythro-3-Methylmalate (R03898, EC 4.2.1.35). Catalysed by 3-isopropylmalate/(R)-2-methylmalate dehydratase large subunit: leuC; 3-isopropylmalate/(R)-2-methylmalate dehydratase small subunit: leuD.
4. D-erythro-3-Methylmalate => 2-Oxobutanoate. 2-Oxobutanoate + CO2 + NADH + H+ <=> D-erythro-3-Methylmalate + NAD+ (R00994, EC 1.1.1.85). Catalysed by 3-isopropylmalate dehydrogenase: leuB (NQ514_12470).

## Cysteine biosynthesis, methionine => cysteine (module M00609, partly present)
1. L-Methionine => S-Adenosyl-L-methionine. Orthophosphate + Diphosphate + S-Adenosyl-L-methionine <=> ATP + L-Methionine + H2O (R00177, EC 2.5.1.6). Catalysed by S-adenosylmethionine synthetase: metK (NQ514_02120).
2. S-Adenosyl-L-methionine => S-Adenosyl-L-homocysteine. Reaction R10404.
3. S-Adenosyl-L-homocysteine => S-Ribosyl-L-homocysteine. S-Adenosyl-L-homocysteine + H2O <=> S-Ribosyl-L-homocysteine + Adenine (R00194, EC 3.2.2.9). Catalysed by adenosylhomocysteine nucleosidase: NQ514_10615.
4. S-Ribosyl-L-homocysteine => L-Homocysteine. S-Ribosyl-L-homocysteine <=> (S)-4,5-Dihydroxypentane-2,3-dione + L-Homocysteine (R01291, EC 4.4.1.21). Catalysed by S-ribosylhomocysteine lyase: NQ514_00665.
5. L-Homocysteine => L-Cystathionine. Reaction R10305.
6. L-Cystathionine => L-Cysteine. Reaction R01001.

## Serine biosynthesis, glycerate-3P => serine (module M00020, partly present)
1. 3-Phospho-D-glycerate <=> 3-Phosphonooxypyruvate. 3-Phospho-D-glycerate + NAD+ <=> 3-Phosphonooxypyruvate + NADH + H+ (R01513, EC 1.1.1.95). Catalysed by D-3-phosphoglycerate dehydrogenase / 2-oxoglutarate reductase: NQ514_12140.
2. 3-Phosphonooxypyruvate <=> O-Phospho-L-serine. Reaction R04173.
3. O-Phospho-L-serine => L-Serine. O-Phospho-L-serine + H2O <=> L-Serine + Orthophosphate (R00582, EC 3.1.3.3). Catalysed by phosphoserine phosphatase: NQ514_08025.

## Formaldehyde assimilation, ribulose monophosphate pathway (module M00345, partly present)
1. D-Ribulose 5-phosphate + Formaldehyde <=> D-arabino-Hex-3-ulose 6-phosphate. Reaction R05338.
2. D-arabino-Hex-3-ulose 6-phosphate <=> D-Fructose 6-phosphate. Reaction R05339.
3. D-Fructose 6-phosphate <=> D-Fructose 1,6-bisphosphate. ATP + D-Fructose 6-phosphate <=> ADP + D-Fructose 1,6-bisphosphate (R00756, EC 2.7.1.11). Catalysed by 6-phosphofructokinase 1: pfkA (NQ514_03215).
4. D-Fructose 1,6-bisphosphate <=> D-Glyceraldehyde 3-phosphate. D-Fructose 1,6-bisphosphate <=> Glycerone phosphate + D-Glyceraldehyde 3-phosphate (R01068, EC 4.1.2.13). Catalysed by fructose-bisphosphate aldolase, class I: NQ514_04135; fructose-bisphosphate aldolase, class II: NQ514_10120, fba (NQ514_13580).

## Citrate cycle, first carbon oxidation, oxaloacetate => 2-oxoglutarate (module M00010, partly present)
1. Oxaloacetate + Acetyl-CoA => Citrate. Reaction R00351.
2. Citrate => Isocitrate. Citrate <=> cis-Aconitate + H2O (R01325, EC 4.2.1.3). Catalysed by aconitate hydratase: NQ514_02940. Then: Isocitrate <=> cis-Aconitate + H2O (R01900, EC 4.2.1.3). Catalysed by aconitate hydratase: NQ514_02940. Alternatively: Citrate <=> Isocitrate (R01324, EC 4.2.1.3). Catalysed by aconitate hydratase: NQ514_02940.
3. Isocitrate => 2-Oxoglutarate. Isocitrate + NAD+ <=> 2-Oxoglutarate + CO2 + NADH + H+ (R00709, EC 1.1.1.41). Catalysed by isocitrate dehydrogenase (NAD+): NQ514_07785.

## Further reactions
* N6-Acetyl-LL-2,6-diaminoheptanedioate => LL-2,6-Diaminoheptanedioate. N6-Acetyl-LL-2,6-diaminoheptanedioate + H2O <=> Acetate + LL-2,6-Diaminoheptanedioate (R02733, EC 3.5.1.47). Catalysed by N-acetyldiaminopimelate deacetylase: NQ514_03620.
* L-Threonine => 2-Oxobutanoate. L-Threonine <=> 2-Oxobutanoate + Ammonia (R00996, EC 4.3.1.19). Catalysed by threonine dehydratase: ilvA (NQ514_05010).
* Indoleglycerol phosphate => L-Tryptophan. L-Serine + Indoleglycerol phosphate <=> L-Tryptophan + D-Glyceraldehyde 3-phosphate + H2O (R02722, EC 4.2.1.20). Catalysed by tryptophan synthase beta chain: NQ514_10815.
* Prephenate => L-Arogenate. Oxaloacetate + L-Arogenate <=> L-Aspartate + Prephenate (R01731, EC 2.6.1.57). Catalysed by aromatic-amino-acid transaminase: NQ514_11080.
* L-Arogenate => L-Phenylalanine. L-Arogenate <=> L-Phenylalanine + H2O + CO2 (R00691, EC 4.2.1.51). Catalysed by chorismate mutase / prephenate dehydratase: NQ514_05065.
* D-Ribose 5-phosphate => 5-Phospho-alpha-D-ribose 1-diphosphate. ATP + D-Ribose 5-phosphate <=> AMP + 5-Phospho-alpha-D-ribose 1-diphosphate (R01049, EC 2.7.6.1). Catalysed by ribose-phosphate pyrophosphokinase: NQ514_00240.
* Pyruvate => Oxaloacetate. ATP + Pyruvate + HCO3- <=> ADP + Orthophosphate + Oxaloacetate (R00344, EC 6.4.1.1). Catalysed by pyruvate carboxylase: NQ514_00810.
* 3-Methyl-2-oxobutanoic acid => alpha-Isopropylmalate. alpha-Isopropylmalate + CoA <=> Acetyl-CoA + 3-Methyl-2-oxobutanoic acid + H2O (R01213, EC 2.3.3.13). Catalysed by 2-isopropylmalate synthase: leuA (NQ514_12485).
* alpha-Isopropylmalate => (2R,3S)-3-Isopropylmalate. (2R,3S)-3-Isopropylmalate <=> alpha-Isopropylmalate (R10170, EC 4.2.1.33). Catalysed by 3-isopropylmalate/(R)-2-methylmalate dehydratase large subunit: leuC; 3-isopropylmalate/(R)-2-methylmalate dehydratase small subunit: leuD.
* (2R,3S)-3-Isopropylmalate => 4-Methyl-2-oxopentanoate. (2R,3S)-3-Isopropylmalate + NAD+ <=> 4-Methyl-2-oxopentanoate + CO2 + NADH + H+ (R10052, EC 1.1.1.85). Catalysed by 3-isopropylmalate dehydrogenase: leuB.
* L-Aspartate <=> Oxaloacetate. L-Aspartate + 2-Oxoglutarate <=> Oxaloacetate + L-Glutamate (R00355, EC 2.6.1.1). Catalysed by aspartate aminotransferase: NQ514_01860, NQ514_06870.
* L-Aspartate => L-Alanine. L-Aspartate <=> L-Alanine + CO2 (R00397, EC 4.1.1.12). Catalysed by aspartate 4-decarboxylase: aspD (NQ514_13205).
* L-Aspartate => L-Asparagine. ATP + L-Aspartate + Ammonia <=> AMP + Diphosphate + L-Asparagine (R00483, EC 6.3.1.1). Catalysed by aspartate--ammonia ligase: asnA (NQ514_04285).
* L-Glutamate => L-Glutamine. ATP + L-Glutamate + Ammonia <=> ADP + Orthophosphate + L-Glutamine (R00253, EC 6.3.1.2). Catalysed by glutamine synthetase: NQ514_06885, NQ514_07190, NQ514_07195.
* L-Glutamine => L-Glutamate. 2 L-Glutamate + NADP+ <=> L-Glutamine + 2-Oxoglutarate + NADPH + H+ (R00114, EC 1.4.1.13). Catalysed by glutamate synthase (NADPH) large chain: gltB (NQ514_13730); glutamate synthase (NADPH) small chain: NQ514_01375, NQ514_13725.
* L-Threonine <=> Glycine. L-Threonine <=> Glycine + Acetaldehyde (R00751, EC 4.1.2.48). Catalysed by threonine aldolase: NQ514_01340.
* Glycine <=> L-Serine. 5,10-Methylenetetrahydrofolate + Glycine + H2O <=> Tetrahydrofolate + L-Serine (R00945, EC 2.1.2.1). Catalysed by glycine hydroxymethyltransferase: NQ514_11385.
* L-Serine => Pyruvate. L-Serine <=> Pyruvate + Ammonia (R00220, EC 4.3.1.17, 4.3.1.19). Catalysed by L-serine dehydratase: NQ514_03615; threonine dehydratase: ilvA.
* (S)-1-Pyrroline-5-carboxylate => L-Proline. L-Proline + NAD+ <=> (S)-1-Pyrroline-5-carboxylate + NADH + H+ (R01248, EC 1.5.1.2). Catalysed by pyrroline-5-carboxylate reductase: proC.
* O-Phospho-L-serine => L-Cysteine. O-Phospho-L-serine + Hydrogen sulfide <=> L-Cysteine + Orthophosphate (R07274, EC 2.5.1.47). Catalysed by cysteine synthase: cysK.
* L-Histidinol => L-Histidine. L-Histidinol + 2 NAD+ + H2O <=> L-Histidine + 2 NADH + 2 H+ (R01158, EC 1.1.1.23). Catalysed by histidinol dehydrogenase: hisD.

## Modules complete in this genome
* Cysteine biosynthesis, serine => cysteine (M00021)
* Tyrosine biosynthesis, chorismate => HPP => tyrosine (M00025)
* Ornithine biosynthesis, glutamate => ornithine (M00028)
* Glycolysis, core module involving three-carbon compounds (M00002)
* PRPP biosynthesis, ribose-5P => PRPP (M00005)
* Pentose phosphate pathway, non-oxidative phase, fructose-6P => ribose-5P (M00007)
* Proline biosynthesis, glutamate => proline (M00015)
* Threonine biosynthesis, aspartate => homoserine => threonine (M00018)
* Leucine biosynthesis, 2-oxoisovalerate => 2-oxoisocaproate (M00432)
* Arginine biosynthesis, ornithine => arginine (M00844)
